Nitrogen metabolism in Staphylococcus aureus (strain TCH60)
Subsystem of Path2Models BMID000000142816, a genome-scale metabolic model of Staphylococcus aureus (strain TCH60). It holds 21 reactions and 14 genes.
The model assigns no subsystems; reactions are grouped by the KEGG pathway of their KEGG reaction, so a group may be only a fragment of its pathway. Arrows are two-way because the pipeline did not curate directions.

1. L-Glutamate:ammonia ligase (ADP-forming) (MNXR32767_i), EC 6.3.1.2
   H(+) + L-glutamine zwitterion + ADP + phosphate ⇌ NH4(+) + ATP + L-glutamate  (intracellular)
   Genes: HMPREF0772_11917

2. L-Glutamate:NADP+ oxidoreductase (transaminating) (MNXR31609_i), EC 1.4.1.13
   H(+) + 2-oxoglutarate + L-glutamine zwitterion + NADPH ⇌ NADP(+) + 2 L-glutamate  (intracellular)
   Genes: HMPREF0772_10050 or HMPREF0772_10051 or HMPREF0772_12288

3. L-glutamate:NAD+ oxidoreductase (transaminating) (MNXR31608_i), EC 1.4.1.14
   H(+) + NADH(2-) + 2-oxoglutarate + L-glutamine zwitterion ⇌ NAD(+) + 2 L-glutamate  (intracellular)
   Genes: HMPREF0772_10050 or HMPREF0772_10051 or HMPREF0772_12288

4. L-glutamate:NAD+ oxidoreductase (deaminating) (MNXR32818_i), EC 1.4.1.2, 1.4.1.3, 1.4.1.4
   H2O + NAD(+) + L-glutamate ⇌ H(+) + NADH(2-) + NH4(+) + 2-oxoglutarate  (intracellular)
   Genes: HMPREF0772_12288 or HMPREF0772_10050 or HMPREF0772_10051

5. L-Glutamate:NADP+ oxidoreductase (deaminating) (MNXR33333_i), EC 1.4.1.13, 1.4.1.2, 1.4.1.3, 1.4.1.4
   H2O + NADP(+) + L-glutamate ⇌ H(+) + NH4(+) + 2-oxoglutarate + NADPH  (intracellular)
   Genes: HMPREF0772_10050 or HMPREF0772_10051 or HMPREF0772_12288

6. NIRBD-RXN.c (MNXR55793_i), EC 1.6.6.-, 1.7.1.4
   5 H(+) + 3 NADH(2-) + nitrite ⇌ NH4(+) + 2 H2O + 3 NAD(+)  (intracellular)
   Genes: HMPREF0772_10787 or HMPREF0772_10788

7. nitrite:NAD+ oxidoreductase (MNXR10236_i), EC 1.17.3.2, 1.7.1.1, 1.7.1.2
   H(+) + NADH(2-) + nitrate ⇌ nitrite + H2O + NAD(+)  (intracellular)
   Genes: HMPREF0772_10790 or HMPREF0772_10791 or HMPREF0772_10792 or HMPREF0772_10793

8. nitrous-oxide:NAD+ oxidoreductase (MNXR3817_i), EC 1.7.1.14, 1.7.2.5, 1.7.99.7
   H2O + dinitrogen oxide + NAD(+) ⇌ H(+) + NADH(2-) + 2 nitric oxide  (intracellular)
   Genes: HMPREF0772_10238

9. nitrous-oxide:ferricytochrome-c oxidoreductase (MNXR14561_i), EC 1.7.2.5
   H2O + 2 ferricytochrome c + dinitrogen oxide ⇌ 2 H(+) + 2 nitric oxide + 2 ferrocytochrome c  (intracellular)
   Genes: HMPREF0772_10238

10. ammonia:ferricytochrome-c oxidoreductase (MNXR16264_i), EC 1.7.2.2
   6 H(+) + nitrite + 6 ferrocytochrome c ⇌ NH4(+) + 2 H2O + 6 ferricytochrome c  (intracellular)
   Genes: HMPREF0772_10787 or HMPREF0772_10788

11. Nitrite reductase (NAD(P)H) (MNXR55794_i), EC 1.7.1.4
   5 H(+) + nitrite + 3 NADPH ⇌ NH4(+) + 2 H2O + 3 NADP(+)  (intracellular)
   Genes: HMPREF0772_10787 or HMPREF0772_10788

12. nitrite:NADP+ oxidoreductase (MNXR6576_i), EC 1.7.1.1, 1.7.1.2, 1.7.1.3
   H(+) + nitrate + NADPH ⇌ nitrite + H2O + NADP(+)  (intracellular)
   Genes: HMPREF0772_10790 or HMPREF0772_10791 or HMPREF0772_10792 or HMPREF0772_10793

13. nitrous-oxide:NADP+ oxidoreductase (MNXR9366_i), EC 1.7.1.14, 1.7.2.5
   H2O + NADP(+) + dinitrogen oxide ⇌ H(+) + 2 nitric oxide + NADPH  (intracellular)
   Genes: HMPREF0772_10238

14. R09808 (MNXR19022_i), EC 1.7.1.14
   dinitrogen oxide + dinitrogen ⇌ hydrogen azide + nitric oxide  (intracellular)
   Genes: HMPREF0772_10238

15. R09809 (MNXR19023_i), EC 1.7.1.14
   H2O + dinitrogen oxide ⇌ NH4(+) + nitric oxide  (intracellular)
   Genes: HMPREF0772_10238

16. Carbon-dioxide:ammonia ligase (ADP-forming,carbamate-phosphorylating) (MNXR6370_i), EC 6.3.4.16
   3 H(+) + carbamoyl phosphate(2-) + 2 ADP + phosphate ⇌ CO(2) + NH4(+) + H2O + 2 ATP  (intracellular)
   Genes: HMPREF0772_10556 or HMPREF0772_12064

17. Ammonia:ferredoxin oxidoreductase (MNXR56716_i), EC 1.7.7.1
   7 H(+) + nitrite + 6 reduced ferredoxin ⇌ NH4(+) + 6 oxidized ferredoxin + 2 H2O  (intracellular)
   Genes: HMPREF0772_10787 or HMPREF0772_10788

18. nitrite:ferredoxin oxidoreductase (MNXR7602_i), EC 1.7.7.2
   nitrite + 2 oxidized ferredoxin + H2O ⇌ 2 reduced ferredoxin + nitrate  (intracellular)
   Genes: HMPREF0772_10790 or HMPREF0772_10791 or HMPREF0772_10792 or HMPREF0772_10793

19. nitrite:acceptor oxidoreductase (MNXR56726_i), EC 1.7.99.4
   nitrite + H2O + an oxidized electron acceptor ⇌ nitrate + AH2  (intracellular)
   Genes: HMPREF0772_10790 or HMPREF0772_10791 or HMPREF0772_10792 or HMPREF0772_10793

20. ethylnitronate:oxygen 2-oxidoreductase (nitrite-forming) (MNXR59104_i), EC 1.13.12.16
   H(+) + nitrite + H2O + flavin mononucleotide + acetaldehyde ⇌ FMNH2 + nitroethane + dioxygen  (intracellular)
   Genes: HMPREF0772_12326

21. ATP:carbamate phosphotransferase (MNXR5992_i), EC 2.7.2.2, 6.3.4.16
   ATP + carbamate ⇌ carbamoyl phosphate(2-) + ADP  (intracellular)
   Genes: HMPREF0772_10556 or HMPREF0772_12064

Genes: HMPREF0772_10050, HMPREF0772_10051, HMPREF0772_12288, HMPREF0772_11917, HMPREF0772_10790, HMPREF0772_10791, HMPREF0772_10792, HMPREF0772_10793, HMPREF0772_12326, HMPREF0772_10787, HMPREF0772_10788, HMPREF0772_10556, HMPREF0772_12064, HMPREF0772_10238